Valine, leucine and isoleucine degradation in Ehrlichia chaffeensis str. West Paces
Subsystem of 1249650.3 (emmamglass/ProbioticsAndWomensHealth), a genome-scale metabolic model of Ehrlichia chaffeensis str. West Paces. It holds 11 reactions and 4 genes.
The model file names no subsystems; reactions are grouped by the subsystem or pathway that their identifiers have in BiGG, VMH, KEGG or MetaCyc, so a group may be only a fragment of its pathway.
The model names genes by KEGG entries, such as echa:ECHHL_0422. These are probably homologs, not this organism's own genes.

1. Propionyl-Coa Carboxylase (rxn20619_c), EC 6.4.1.3
   Propionyl-CoA + ATP + H2CO3 => D-methylmalonyl-CoA + ADP + Phosphate + H+  (cytosol)
   Genes: echa:ECHHL_0422 or ech:ECH_0599

2. (S)-3-Hydroxyisobutyryl-CoA hydro-lyase (rxn02949_c), EC 4.2.1.17
   Methacrylyl-CoA + H2O <=> (S)-3-Hydroxyisobutyryl-CoA  (cytosol)
   Genes: dex:HWD60_13890

3. Unsaturated Acyl-Coa Hydratase (rxn37861_c), EC 4.2.1.17
   2-methyl-3-hydroxy-butyryl-CoA <=> Tiglyl-CoA + H2O  (cytosol)
   Genes: dex:HWD60_13890

4. Methylglutaconyl-Coa Hydratase (rxn27998_c), EC 4.2.1.18
   HMG-CoA <=> H2O + 3-Methylglutaconyl-CoA  (cytosol)

5. L-leucine:NAD+ oxidoreductase(deaminating) (rxn00804_c), EC 1.4.1.9
   L-Leucine + H2O + NAD <=> 4MOP + NADH + NH3 + H+  (cytosol)

6. 3-methyl-2-oxobutanoate dehydrogenase, 4-Methyl-2-oxopentanoate transforming (rxn35554_c), EC 1.2.4.4
   4MOP + TPP + H+ <=> 3-Methyl-1-hydroxybutyl-TPP + CO2  (cytosol)
   Genes: phm:PSMK_10410

7. 3-Methylbutanoyl-CoA:(acceptor) 2,3-oxidoreductase (rxn02866_c), EC 1.3.8.4, 1.3.99.10, 1.3.99.3
   FAD + Isovaleryl-CoA <=> Dimethylacryloyl-CoA + FADH2  (cytosol)

8. Enoyl-Coa Hydratase, 3-Hydroxyisovaleryl-Coa Forming (rxn35541_c), EC 4.2.1.17
   Dimethylacryloyl-CoA + H2O <=> 3-Hydroxyisovaleryl-CoA  (cytosol)
   Genes: dex:HWD60_13890

9. 3-methyl-2-oxobutanoate dehydrogenase, 3-Methyl-2-oxopentanoate transforming (rxn35553_c), EC 1.2.4.4
   3MOP + TPP + H+ <=> 2-Methyl-1-hydroxybutyl-TPP + CO2  (cytosol)
   Genes: phm:PSMK_10410

10. 3-methyl-2-oxobutanoate dehydrogenase, 2-Methyl-1-hydroxypropyl-ThPP transforming (rxn35551_c), EC 1.2.4.4
   2-Methyl-1-hydroxypropyl-TPP + Lipoamide <=> TPP + S-(2-Methylpropionyl)-dihydrolipoamide  (cytosol)
   Genes: phm:PSMK_10410

11. 3-methyl-2-oxobutanoate dehydrogenase (rxn35549_c), EC 1.2.4.4
   TPP + H+ + 3-Methyl-2-oxobutanoate <=> CO2 + 2-Methyl-1-hydroxypropyl-TPP  (cytosol)
   Genes: phm:PSMK_10410